One subsystem of AGORA2 Staphylococcus aureus M0367, a genome-scale metabolic model of Staphylococcus aureus M0367, version 2.01: 8 reactions and 8 genes.

1. L-alanine dehydrogenase, EC 1.4.1.1
   L-alanine + H2O + NAD+ -> H+ + NADH + Ammonium + Pyruvate  (cytosol)
   Genes: 1158526.3.2225.peg or 1158526.3.2557.peg

2. Alanine Racemase, EC 5.1.1.1
   L-alanine <-> D-alanine  (cytosol)
   Genes: 1158526.3.210.peg
   Rhea 20252; KEGG R00401; MetaNetX MNXR95693

3. D-alanine--D-alanine ligase (EC 6.3.2.4)
   2 D-alanine + ATP -> ADP + D-Alanyl-D-alanine + H+ + phosphate  (cytosol)
   MetaNetX MNXR614

4. Argininosuccinate Lyase, EC 4.3.2.1
   N(omega)-(L-Arginino)succinate <-> L-arginine + Fumarate  (cytosol)
   Genes: 1158526.3.1745_26.peg or 1158526.3.64_25.peg
   Rhea 24023; KEGG R01086; MetaNetX MNXR95948

5. Argininosuccinate Synthase, EC 6.3.4.5
   L-aspartate + ATP + L-citrulline -> AMP + N(omega)-(L-Arginino)succinate + H+ + Diphosphate  (cytosol)
   Genes: 1158526.3.1746_23.peg
   Rhea 10935; KEGG R01954; MetaNetX MNXR95949

6. Asparagine Synthase (Glutamine-Hydrolysing), EC 6.3.5.4
   L-aspartate + ATP + L-glutamine + H2O -> AMP + L-asparagine + L-glutamate + H+ + Diphosphate  (cytosol)
   Rhea 12231; KEGG R00578; MetaNetX MNXR96059

7. L-Asparagine Amidohydrolase / Cyanoamino Acid Metabolism / Nitrogen Metabolism Ec:3.5.1.1 Ec:3.5.1.38
   L-asparagine + H2O -> L-aspartate + Ammonium  (cytosol)
   Genes: 1158526.3.2264_15.peg
   MetaNetX MNXR81754

8. Aspartate Transaminase, EC 2.6.1.1
   2-Oxoglutarate + L-aspartate <-> L-glutamate + Oxaloacetate  (cytosol)
   Genes: 1158526.3.93.peg
   Rhea 21827; KEGG R00355; MetaNetX MNXR96079

Subsystem: Alanine and aspartate metabolism